inosine 5'-phosphate degradation in an organism or community that the file does not name
Subsystem of CFT073 (PaulineGHG/aucomana), a genome-scale metabolic model of an organism or community that the file does not name. It holds 4 reactions and 18 genes.

reaction | equation | compartment | EC | gene rule | PMID
IMP-DEHYDROG-RXN: Inosine-5'-monophosphate dehydrogenase | NAD+ + IMP + H2O ⇌ XMP + NADH + H+ | cytosol | - | (c3262) or (c3027) or (c3957) or (c0743) | -
XMPXAN-RXN: Xanthosine 5'-phosphate phosphohydrolase | XMP + H2O → phosphate + xanthosine | cytosol | - | (c5454) or (c0600) or (c4898 and c4896 and c4895) or (c2832) or (c3311) or (c0750) or (c4898) or (c4895) | -
XANTHOSINEPHOSPHORY-RXN: Purine nucleoside phosphorylase | xanthosine + phosphate → xanthine + α-D-ribose-1-phosphate | cytosol | - | (c5468) or (c2940) | -
RXN0-901: Xanthine dehydrogenase | xanthine + NAD+ + H2O ⇌ H+ + urate + NADH | cytosol | - | (c3444) or (c3445) or (c3446) or (c3453) | -

Genes: c3262, c3027, c3957, c0743, c3444, c3445, c3446, c3453, c5468, c2940, c5454, c0600, c4898, c4896, c4895, c2832, c3311, c0750